Nogales2008 - Genome-scale metabolic network of Pseudomonas putida (iJN746) (ankueken/network_reduction_by_balanced_complexes): Pyrimidine catabolism
Organism: Pseudomonas putida KT2440
6 reactions and 2 genes.
The model file names no subsystems; reactions are grouped by the subsystem or pathway that their identifiers have in BiGG, VMH, KEGG or MetaCyc, so a group may be only a fragment of its pathway.

- 5,6-dihydrouracil + H2O → N-Carbamoyl-beta-alanine + H+ in the cytosol. dihydropyrimidinase (5,6-dihydrouracil) (EC 3.5.2.2), no gene assigned.
- N-Carbamoyl-beta-alanine + H2O + 2 H+ → beta-Alanine + CO2 + Ammonium in the cytosol. b-ureidopropionase (EC 3.5.1.6), encoded by PP_0614.
- beta-Alanine + CO2 + Ammonium → N-Carbamoyl-beta-alanine + H2O + 2 H+ in the cytosol. b-ureidopropionase (EC 3.5.1.6), encoded by PP_0614.
- N-Carbamoyl-beta-alanine + H+ → 5,6-dihydrouracil + H2O in the cytosol. dihydropyrimidinase (5,6-dihydrouracil) (EC 3.5.2.2), no gene assigned.
- 5,6-dihydrouracil + NADP+ → H+ + NADPH + Uracil in the cytosol. dihydrouracil dehydrogenase (NADP) (EC 1.3.1.2), encoded by PP_4038.
- H+ + NADPH + Uracil → 5,6-dihydrouracil + NADP+ in the cytosol. dihydrouracil dehydrogenase (NADP) (EC 1.3.1.2), encoded by PP_4038.

Genes: PP_4038, PP_0614